Pentose phosphate pathway in Lactobacillus oligofermentans DSM 15707 LMG 22743
Subsystem of EMBL GEMs Lactobacillus oligofermentans DSM 15707 LMG 22743, a genome-scale metabolic model of Lactobacillus oligofermentans DSM 15707 LMG 22743. It holds 9 reactions and 10 genes.
The model file names no subsystems; reactions are grouped by the subsystem or pathway that their identifiers have in BiGG, VMH, KEGG or MetaCyc, so a group may be only a fragment of its pathway.

reaction | equation | compartment | EC | gene rule | PMID
G6PDH2r: Glucose 6-phosphate dehydrogenase | D-Glucose 6-phosphate + NADP+ ⇌ 6-phospho-D-glucono-1,5-lactone + H+ + NADPH | cytosol | 1.1.1.49 | WP_057890013.1 | -
PGL: 6-phosphogluconolactonase | 6-phospho-D-glucono-1,5-lactone + H2O → 6-Phospho-D-gluconate + H+ | cytosol | 3.1.1.31 | WP_057890316.1 | -
GND: Phosphogluconate dehydrogenase | 6-Phospho-D-gluconate + NADP+ → CO2 + NADPH + D-Ribulose 5-phosphate | cytosol | 1.1.1.44 | WP_057890007.1 or WP_057890016.1 | -
RPE: Ribulose 5-phosphate 3-epimerase | D-Ribulose 5-phosphate ⇌ D-Xylulose 5-phosphate | cytosol | 5.1.3.1 | WP_057890618.1 | -
TKT1: Transketolase | Alpha-D-Ribose 5-phosphate + D-Xylulose 5-phosphate ⇌ Glyceraldehyde 3-phosphate + Sedoheptulose 7-phosphate | cytosol | 2.2.1.1 | WP_057889629.1 | -
TALA: Transaldolase | Glyceraldehyde 3-phosphate + Sedoheptulose 7-phosphate ⇌ D-Erythrose 4-phosphate + D-Fructose 6-phosphate | cytosol | 2.2.1.2 | WP_057889624.1 or WP_057890524.1 | -
TKT2: Transketolase | D-Erythrose 4-phosphate + D-Xylulose 5-phosphate ⇌ D-Fructose 6-phosphate + Glyceraldehyde 3-phosphate | cytosol | 2.2.1.1 | WP_057889629.1 | -
RPI: Ribose-5-phosphate isomerase | Alpha-D-Ribose 5-phosphate ⇌ D-Ribulose 5-phosphate | cytosol | 5.3.1.6 | WP_057889814.1 | -
G6PI: Glucose 6 phosphate isomerase | D-Glucose 6-phosphate ⇌ Beta D glucose 6 phosphate | cytosol | 5.3.1.9 | WP_057889309.1 | -